# Cardiolipin Biosynthesis CL(15:0/20:0/i-21:0/22:0) (SMP0662705)

Organism: Rattus norvegicus
Category: Metabolite Pathway / Metabolic
Propagated by homology from SMP0222191

## Description
Cardiolipin (CL) is an important component of the inner mitochondrial membrane where it constitutes about 20% of the total lipid composition. It is essential for the optimal function of numerous enzymes that are involved in mitochondrial energy metabolism (Wikipedia). Cardiolipin biosynthesis occurs mainly in the mitochondria, but there also exists an alternative synthesis route for CDP-diacylglycerol that takes place in the endoplasmic reticulum. This second route may supplement this pathway. All membrane-localized enzymes are coloured dark green in the image. First, dihydroxyacetone phosphate (or glycerone phosphate) from glycolysis is used by the cytosolic enzyme glycerol-3-phosphate dehydrogenase [NAD(+)] to synthesize sn-glycerol 3-phosphate. Second, the mitochondrial outer membrane enzyme glycerol-3-phosphate acyltransferase esterifies an acyl-group to the sn-1 position of sn-glycerol 3-phosphate to form 1-acyl-sn-glycerol 3-phosphate (lysophosphatidic acid or LPA). Third, the enzyme 1-acyl-sn-glycerol-3-phosphate acyltransferase converts LPA into phosphatidic acid (PA or 1,2-diacyl-sn-glycerol 3-phosphate) by esterifying an acyl-group to the sn-2 position of the glycerol backbone. PA is then transferred to the inner mitochondrial membrane to continue cardiolipin synthesis. Fourth, magnesium-dependent phosphatidate cytidylyltransferase catalyzes the conversion of PA into CDP-diacylglycerol. Fifth, CDP-diacylglycerol--glycerol-3-phosphate 3-phosphatidyltransferase synthesizes phosphatidylglycerophosphate (PGP). Sixth, phosphatidylglycerophosphatase and protein-tyrosine phosphatase dephosphorylates PGP to form phosphatidylglycerol (PG). Last, cardiolipin synthase catalyzes the synthesis of cardiolipin by transferring a phosphatidyl group from a second CDP-diacylglycerol to PG. It requires a divalent metal cation cofactor.

## References
PMID 15057822, PMID 22673903, PMID 15489334, PMID 15632090